# Cardiolipin Biosynthesis CL(18:1(9Z)/18:0/18:1(9Z)/18:0) (SMP0028954, PW029831)

Organism: Homo sapiens
Category: Metabolite Pathway / Metabolic

## Summary
Cardiolipin (CL) is an important component of the inner mitochondrial membrane where it constitutes about 20% of the total lipid composition. It is essential for the optimal function of numerous enzymes that are involved in mitochondrial energy metabolism. (Wikipedia) Cardiolipin biosynthesis occurs mainly in the mitochondria, but there also exists an alternative synthesis route for CDP-diacylglycerol that takes place in the endoplasmic reticulum. This second route may supplement this pathway. All membrane-localized enzymes are coloured dark green in the image. First, dihydroxyacetone phosphate (or glycerone phosphate) from glycolysis is used by the cytosolic enzyme glycerol-3-phosphate dehydrogenase [NAD(+)] to synthesize sn-glycerol 3-phosphate. Second, the mitochondrial outer membrane enzyme glycerol-3-phosphate acyltransferase esterifies an acyl-group to the sn-1 position of sn-glycerol 3-phosphate to form 1-acyl-sn-glycerol 3-phosphate (lysophosphatidic acid or LPA). Third, the enzyme 1-acyl-sn-glycerol-3-phosphate acyltransferase converts LPA into phosphatidic acid (PA or 1,2-diacyl-sn-glycerol 3-phosphate) by esterifying an acyl-group to the sn-2 position of the glycerol backbone. PA is then transferred to the inner mitochondrial membrane to continue cardiolipin synthesis. Fourth, magnesium-dependent phosphatidate cytidylyltransferase catalyzes the conversion of PA into CDP-diacylglycerol. Fifth, CDP-diacylglycerol--glycerol-3-phosphate 3-phosphatidyltransferase synthesizes phosphatidylglycerophosphate (PGP). Sixth, phosphatidylglycerophosphatase and protein-tyrosine phosphatase dephosphorylates PGP to form phosphatidylglycerol (PG). Last, cardiolipin synthase catalyzes the synthesis of cardiolipin by transferring a phosphatidyl group from a second CDP-diacylglycerol to PG. It requires a divalent metal cation cofactor.

## Reactions
1. NADH + Dihydroxyacetone phosphate + Hydrogen Ion => NAD + Glycerol 3-phosphate; catalyst: Glycerol-3-phosphate dehydrogenase [NAD(+)], cytoplasmic (GPD1)
2. Oleoyl-CoA + Glycerol 3-phosphate => Coenzyme A + LPA(18:1(9Z)/0:0); catalyst: Glycerol-3-phosphate acyltransferase 1, mitochondrial (GPAM)
3. LPA(18:1(9Z)/0:0) + Stearoyl-CoA => Coenzyme A + PA(18:1(9Z)/18:0); catalyst: 1-acyl-sn-glycerol-3-phosphate acyltransferase epsilon (AGPAT5)
4. Cytidine triphosphate + PA(18:1(9Z)/18:0) => CDP-DG(18:1(9Z)/18:0) + Pyrophosphate; catalyst: Phosphatidate cytidylyltransferase 2 (CDS2); EC 2.7.7.41
5. CDP-DG(18:1(9Z)/18:0) + Glycerol 3-phosphate => Cytidine monophosphate + PGP(18:1(9Z)/18:0); catalyst: CDP-diacylglycerol--glycerol-3-phosphate 3-phosphatidyltransferase, mitochondrial (PGS1); EC 2.7.8.5
6. Water + PGP(18:1(9Z)/18:0) => PG(18:1(9Z)/18:0) + Phosphate; catalyst: Phosphatidylglycerophosphatase and protein-tyrosine phosphatase 1 (PTPMT1)
7. CDP-DG(18:1(9Z)/18:0) + PG(18:1(9Z)/18:0) => Cytidine monophosphate + CL(18:1(9Z)/18:0/18:1(9Z)/18:0); catalyst: Cardiolipin synthase (CRLS1)

## Linked pathways
Glycolysis via Dihydroxyacetone phosphate

## Proteins
Phosphatidate cytidylyltransferase 2 (CDS2, O95674); Cardiolipin synthase (CRLS1, Q9UJA2); CDP-diacylglycerol--glycerol-3-phosphate 3-phosphatidyltransferase, mitochondrial (PGS1, Q32NB8); Glycerol-3-phosphate acyltransferase 1, mitochondrial (GPAM, Q9HCL2); Glycerol-3-phosphate dehydrogenase [NAD(+)], cytoplasmic (GPD1, P21695); Phosphatidylglycerophosphatase and protein-tyrosine phosphatase 1 (PTPMT1, Q8WUK0); 1-acyl-sn-glycerol-3-phosphate acyltransferase epsilon (AGPAT5, Q9NUQ2)

## Metabolites
CDP-DG(18:1(9Z)/18:0); CL(18:1(9Z)/18:0/18:1(9Z)/18:0); Coenzyme A; Cytidine monophosphate; Cytidine triphosphate; Dihydroxyacetone phosphate; Glycerol 3-phosphate; Hydrogen Ion; LPA(18:1(9Z)/0:0); NAD; NADH; Oleoyl-CoA; PA(18:1(9Z)/18:0); PG(18:1(9Z)/18:0); PGP(18:1(9Z)/18:0); Phosphate; Pyrophosphate; Stearoyl-CoA; Water

## References
PMID 16678169, PMID 21173190, PMID 22409430, PMID 18238778, PMID 16460752, PMID 24549054, PMID 7772607, PMID 14702039, PMID 17974005